AGORA2 Salmonella enterica subsp enterica serovar Enteritidis str 607308 9: Cholesterol metabolism
Organism: Salmonella enterica subsp enterica serovar Enteritidis str 607308 9
4 reactions and 3 genes.

- Dimethylallyl diphosphate + Isopentenyl diphosphate -> Geranyl diphosphate + Diphosphate in the cytosol. Dimethylallyltranstransferase (EC 2.5.1.1), encoded by unknown gene and SEEE3089_RS36905 and SEEE3089_RS45435 and unknown gene.
- Geranyl diphosphate + Isopentenyl diphosphate -> Farnesyl diphosphate + Diphosphate in the cytosol. Geranyltranstransferase (EC 2.5.1.10), encoded by unknown gene and SEEE3089_RS45435 and SEEE3089_RS36905 and unknown gene.
- Farnesyl diphosphate + Isopentenyl diphosphate -> 2-trans,6-trans,10-trans-geranylgeranyl diphosphate(3-) + Diphosphate in the cytosol. Farnesyltranstransferase (EC 2.5.1.29), encoded by SEEE3089_RS36905.
- Farnesyl diphosphate + Isopentenyl diphosphate -> Diphosphate + trans,trans,cis-Geranylgeranyl diphosphate in the cytosol. Farnesyltranstransferase (Trans, Trans, Cis-Geranylgeranyl Diphosphate-Generating) (EC 2.5.1.-), encoded by SEEE3089_RS26620.